# Cardiolipin Biosynthesis CL(12:0/a-17:0/i-17:0/i-18:0) (SMP0266904)

Organism: Mus musculus
Category: Metabolite Pathway / Metabolic

## Summary
Cardiolipin (CL) is an important component of the inner mitochondrial membrane where it constitutes about 20% of the total lipid composition. It is essential for the optimal function of numerous enzymes that are involved in mitochondrial energy metabolism (Wikipedia). Cardiolipin biosynthesis occurs mainly in the mitochondria, but there also exists an alternative synthesis route for CDP-diacylglycerol that takes place in the endoplasmic reticulum. This second route may supplement this pathway. All membrane-localized enzymes are coloured dark green in the image. First, dihydroxyacetone phosphate (or glycerone phosphate) from glycolysis is used by the cytosolic enzyme glycerol-3-phosphate dehydrogenase [NAD(+)] to synthesize sn-glycerol 3-phosphate. Second, the mitochondrial outer membrane enzyme glycerol-3-phosphate acyltransferase esterifies an acyl-group to the sn-1 position of sn-glycerol 3-phosphate to form 1-acyl-sn-glycerol 3-phosphate (lysophosphatidic acid or LPA). Third, the enzyme 1-acyl-sn-glycerol-3-phosphate acyltransferase converts LPA into phosphatidic acid (PA or 1,2-diacyl-sn-glycerol 3-phosphate) by esterifying an acyl-group to the sn-2 position of the glycerol backbone. PA is then transferred to the inner mitochondrial membrane to continue cardiolipin synthesis. Fourth, magnesium-dependent phosphatidate cytidylyltransferase catalyzes the conversion of PA into CDP-diacylglycerol. Fifth, CDP-diacylglycerol--glycerol-3-phosphate 3-phosphatidyltransferase synthesizes phosphatidylglycerophosphate (PGP). Sixth, phosphatidylglycerophosphatase and protein-tyrosine phosphatase dephosphorylates PGP to form phosphatidylglycerol (PG). Last, cardiolipin synthase catalyzes the synthesis of cardiolipin by transferring a phosphatidyl group from a second CDP-diacylglycerol to PG. It requires a divalent metal cation cofactor.

## References
PMID 3027100, PMID 3755721, PMID 3015943, PMID 1721057, PMID 16682971, PMID 16141072